Path2Models BMID000000140825: Reactions with no subsystem (part 2 of 4)
Organism: Selenomonas sputigena (strain ATCC 35185 / DSM 20758 / VPI D19B-28)
508 reactions and 312 genes.

- H(+) + canavaninosuccinate + diphosphate(3-) + AMP ⇌ O-ureidohomoserine + ATP + L-aspartate(1-) in the intracellular. MNXR20784_i (EC 6.3.4.5), encoded by MetaCyc_GCBU_1063_MONOMER.
- diphosphate(3-) + RNA ⇌ RNA + ribonucleoside triphosphate in the intracellular. MNXR14612_i (EC 2.7.7.48, 2.7.7.6), encoded by MetaCyc_GCBU_1026_MONOMER or MetaCyc_GCBU_1027_MONOMER or MetaCyc_GCBU_1460_MONOMER or MetaCyc_GCBU_1496_MONOMER.
- RNA + ribonucleoside diphosphate ⇌ RNA + phosphate in the intracellular. MNXR17217_i (EC 2.7.7.56, 2.7.7.8), encoded by MetaCyc_GCBU_1672_MONOMER or MetaCyc_GCBU_868_MONOMER.
- H2O + ribonucleoside triphosphate ⇌ 2 H(+) + ribonucleoside diphosphate + phosphate in the intracellular. NTP phosphohydrolase (EC 3.6.1.15, 3.6.4.13), encoded by MetaCyc_GCBU_1671_MONOMER. KEGG R02319.
- thioredoxin + ribonucleoside diphosphate ⇌ thioredoxin disulfide + H2O + 2'-deoxyribonucleoside diphosphate in the intracellular. 2'-Deoxyribonucleoside diphosphate:oxidized-thioredoxin 2'-oxidoreductase (EC 1.17.4.1), encoded by MetaCyc_GCBU_358_MONOMER. KEGG R04294.
- thioredoxin ⇌ thioredoxin disulfide + 2 e(-) in the intracellular. MNXR64198_i, no gene assigned.
- thioredoxin + a protein-L-methionine-(S)-S-oxide ⇌ thioredoxin disulfide + H2O + L-methionine zwitterion in the intracellular. MNXR63596_i (EC 1.8.4.11), encoded by MetaCyc_GCBU_940_MONOMER.
- 3 H(+) + 5'-deoxyadenosine + formate + L-methionine zwitterion + 4-amino-2-methyl-5-phosphonatomethylpyrimidine(2-) + carbon monoxide ⇌ S-adenosyl-L-methionine + 5-amino-1-(5-phosphonato-D-ribosyl)imidazol-3-ium in the intracellular. MNXR57577_i (EC 4.1.99.17), encoded by MetaCyc_GCBU_707_MONOMER.
- S-adenosyl-L-homocysteine + a methylated ribosomal protein L11 ⇌ S-adenosyl-L-methionine + a non-methylated ribosomal protein L11 in the intracellular. MNXR24277_i, encoded by MetaCyc_GCBU_592_MONOMER.
- H(+) + precorrin-3A(7-) + S-adenosyl-L-homocysteine ⇌ S-adenosyl-L-methionine + precorrin-2(7-) in the intracellular. MNXR4115_i (EC 2.1.1.130), encoded by MetaCyc_GCBU_916_MONOMER.
- 4 H(+) + cobalt-precorrin-2 ⇌ precorrin-2(7-) + Co(2+) in the intracellular. MNXR63613_i (EC 4.99.1.3), encoded by MetaCyc_GCBU_1642_MONOMER or MetaCyc_GCBU_1448_MONOMER or MetaCyc_GCBU_1707_MONOMER.
- 2 H(+) + NADH(2-) + sirohydrochlorin ⇌ H(+) + precorrin-2(7-) + NAD(+) in the intracellular. MNXR61936_i (EC 1.3.1.76), encoded by MetaCyc_GCBU_373_MONOMER.
- S-adenosyl-L-homocysteine + precorrin-2(7-) ⇌ S-adenosyl-L-methionine + precorrin-1(8-) in the intracellular. MNXR6043_i (EC 2.1.1.107), encoded by MetaCyc_GCBU_370_MONOMER.
- H(+) + S-adenosyl-L-homocysteine + precorrin-1(8-) ⇌ S-adenosyl-L-methionine + uroporphyrinogen III(8-) in the intracellular. S-adenosyl-L-methionine:uroporphyrinogen-III C-methyltransferase (EC 2.1.1.107), encoded by MetaCyc_GCBU_373_MONOMER. KEGG R07237.
- H(+) + S-adenosyl-L-homocysteine + tacrolimus (anhydrous) ⇌ 31-O-desmethylFK-506 + S-adenosyl-L-methionine in the intracellular. MNXR63742_i, encoded by MetaCyc_GCBU_543_MONOMER.
- S-adenosyl-L-methionine + an inactive ribonucleoside triphosphate reductase ⇌ an active ribonucleoside triphosphate reductase + 5'-deoxyadenosine + L-methionine zwitterion in the intracellular. MNXR20781_i (EC 1.97.1.-), encoded by MetaCyc_GCBU_2205_MONOMER.
- 5'-deoxy-5'-fluoroadenosine + L-methionine zwitterion ⇌ S-adenosyl-L-methionine + fluoride in the intracellular. S-adenosyl-L-methionine:fluoride adenosyltransferase (EC 2.5.1.63), no gene assigned. KEGG R09637.
- 2 H(+) + S-adenosyl-L-methionine + cobalt-precorrin-7 ⇌ CO(2) + S-adenosyl-L-homocysteine + cobalt-precorrin-8x in the intracellular. MNXR9219_i (EC 2.1.1.196), encoded by MetaCyc_GCBU_942_MONOMER.
- cobalt-precorrin-8x ⇌ cobyrinate in the intracellular. MNXR37818_i, encoded by MetaCyc_GCBU_948_MONOMER.
- 2 H2O + 2 ATP + 2 L-glutamine zwitterion + cobyrinate ⇌ 3 H(+) + 2 ADP + 2 L-glutamate + 2 phosphate + cob(II)yrinic acid a,c diamide(4-) in the intracellular. MNXR63614_i (EC 6.3.5.11), encoded by MetaCyc_GCBU_949_MONOMER or MetaCyc_GCBU_1720_MONOMER or MetaCyc_GCBU_2353_MONOMER.
- 3 H(+) + flavin mononucleotide + 2 cob(I)yrinate a,c-diamide ⇌ FMNH2 + 2 cob(II)yrinic acid a,c diamide(4-) in the intracellular. MNXR62101_i (EC 1.16.8.1), no gene assigned.
- H(+) + NADH(2-) + FMNH2 + dioxygen ⇌ 5,6-dimethylbenzimidazole + D-erythrose 4-phosphate(2-) + unknown + NAD(+) in the intracellular. MNXR23444_i (EC 1.14.99.40), no gene assigned.
- 3 H(+) + 2 NADH(2-) + L-histidine zwitterion ⇌ L-histidinol(1+) + H2O + 2 NAD(+) in the intracellular. L-Histidinol:NAD+ oxidoreductase (EC 1.1.1.23), encoded by Selsp_1131 or MetaCyc_GCBU_1161_MONOMER. KEGG R01158.
- H(+) + NADH(2-) + an oxidized electron acceptor ⇌ AH2 + NAD(+) in the intracellular. NADH:acceptor oxidoreductase (EC 1.6.99.3, 1.6.99.5), encoded by MetaCyc_GCBU_152_MONOMER or MetaCyc_GCBU_154_MONOMER or MetaCyc_GCBU_155_MONOMER or MetaCyc_GCBU_159_MONOMER or MetaCyc_GCBU_160_MONOMER or MetaCyc_GCBU_161_MONOMER or MetaCyc_GCBU_1560_MONOMER. KEGG R00281.
- AH2 + fumarate(2-) ⇌ succinate(2-) + an oxidized electron acceptor in the intracellular. succinate:acceptor oxidoreductase (EC 1.3.99.1), encoded by Selsp_1626 or Selsp_1627 or Selsp_1628 or MetaCyc_GCBU_1644_MONOMER or MetaCyc_GCBU_1665_MONOMER or MetaCyc_GCBU_1666_MONOMER. KEGG R00412.
- AH2 ⇌ an oxidized electron acceptor + H2 in the intracellular. hydrogen:(acceptor) oxidoreductase (EC 1.12.1.2, 1.12.2.1, 1.12.99.6), encoded by MetaCyc_GCBU_121_MONOMER or MetaCyc_GCBU_119_MONOMER. KEGG R07182.
- AH2 + hydroxylamine ⇌ NH4(+) + H2O + an oxidized electron acceptor in the intracellular. ammonia:acceptor oxidoreductase (EC 1.7.99.1), encoded by MetaCyc_GCBU_679_MONOMER. KEGG R00284.
- H2O + carbon monoxide + an oxidized electron acceptor ⇌ CO(2) + AH2 in the intracellular. MNXR58298_i (EC 1.2.99.2), encoded by MetaCyc_GCBU_2082_MONOMER.
- 2 H(+) + ascorbate + an oxidized electron acceptor ⇌ AH2 + Ascorbate radical in the intracellular. MNXR62255_i, no gene assigned.
- H(+) + 2-acetyllactate + an oxidized electron acceptor ⇌ CO(2) + butane-2,3-dione + AH2 in the intracellular. MNXR63289_i, no gene assigned.
- H2O + 3-demethylubiquinol-8 + an oxidized electron acceptor ⇌ 5-methoxy-2-methyl-3-octaprenylhydroquinone + AH2 + dioxygen in the intracellular. MNXR62055_i (EC 1.14.-.-), no gene assigned.
- H(+) + 5-methoxy-2-methyl-3-octaprenylhydroquinone + S-adenosyl-L-homocysteine ⇌ S-adenosyl-L-methionine + 6-methoxy-2-octaprenylhydroquinone in the intracellular. MNXR36762_i (EC 2.1.1.201), no gene assigned.
- H2O + NADP(+) + 6-methoxy-2-octaprenylhydroquinone ⇌ H(+) + 2-methoxy-6-(all-trans-octaprenyl)phenol + dioxygen + NADPH in the intracellular. MNXR36761_i (EC 1.14.13.-), no gene assigned.
- 2 plastoquinol-9 + dioxygen ⇌ 2 plastoquinone-9 + 2 H2O + 4 hnu in the intracellular. MNXR26753_i (EC 1.10.3.9), encoded by MetaCyc_GCBU_151_MONOMER or MetaCyc_GCBU_157_MONOMER.
- nitroethane + dioxygen ⇌ nitrite + acetaldehyde + MNXM9214_i in the intracellular. MNXR19333_i (EC 1.13.12.16), encoded by MetaCyc_GCBU_383_MONOMER or MetaCyc_GCBU_1766_MONOMER.
- 2-amino-3-hydroxybutanoic acid ⇌ glycine + acetaldehyde in the intracellular. MNXR63891_i (EC 4.1.2.5), encoded by MetaCyc_GCBU_380_MONOMER.
- 4-fluoro-L-threonine zwitterion + acetaldehyde ⇌ L-threonine zwitterion + fluoroacetaldehyde in the intracellular. fluoroacetaldehyde:L-threonine aldehydetransferase (EC 2.2.1.8), encoded by MetaCyc_GCBU_29_MONOMER. KEGG R07247.
- H2O + fluoroacetaldehyde + NAD(+) ⇌ 2 H(+) + NADH(2-) + fluoroacetate in the intracellular. fluoroacetaldehyde:NAD+ oxidoreductase (EC 1.2.1.69), no gene assigned. KEGG R07156.
- 2 H(+) + NADH(2-) + urate ⇌ 9H-xanthine + H2O + NAD(+) in the intracellular. MNXR26379_i (EC 1.17.1.4), no gene assigned.
- 5 H(+) + NADH(2-) + L-glutamine residue ⇌ 4 H(+) + an ubiquinol + NAD(+) in the intracellular. MNXR62045_i (EC 1.6.5.3), encoded by MetaCyc_GCBU_151_MONOMER or MetaCyc_GCBU_153_MONOMER or MetaCyc_GCBU_157_MONOMER or MetaCyc_GCBU_158_MONOMER or MetaCyc_GCBU_1559_MONOMER or MetaCyc_GCBU_1913_MONOMER or MetaCyc_GCBU_2106_MONOMER.
- (S)-dihydroorotate + L-glutamine residue ⇌ an ubiquinol + orotate in the intracellular. MNXR63948_i (EC 1.3.5.2, 1.3.99.11), encoded by MetaCyc_GCBU_1032_MONOMER.
- H(+) + NADH(2-) + L-glutamine residue ⇌ an ubiquinol + NAD(+) in the intracellular. MNXR63912_i (EC 1.6.5.3, 1.6.5.9), encoded by MetaCyc_GCBU_151_MONOMER or MetaCyc_GCBU_157_MONOMER.
- L-glutamine residue + sn-glycerol 3-phosphate(2-) ⇌ an ubiquinol + glycerone phosphate in the intracellular. MNXR63900_i (EC 1.1.5.3), encoded by MetaCyc_GCBU_1965_MONOMER.
- nitrite + H2O + L-glutamine residue ⇌ an ubiquinol + nitrate in the intracellular. MNXR63940_i (EC 1.7.99.4), encoded by MetaCyc_GCBU_608_MONOMER or MetaCyc_GCBU_722_MONOMER or MetaCyc_GCBU_723_MONOMER or MetaCyc_GCBU_725_MONOMER.
- 4 H(+) + 2 H2O + 2 L-glutamine residue ⇌ 4 H(+) + 2 an ubiquinol + dioxygen in the intracellular. MNXR63906_i (EC 1.10.3.-), encoded by MetaCyc_GCBU_1682_MONOMER or MetaCyc_GCBU_1683_MONOMER.
- 5 H(+) + 2 H2O + 2 L-glutamine residue ⇌ 5 H(+) + 2 an ubiquinol + dioxygen in the intracellular. MNXR62587_i (EC 1.10.3.10, 1.10.3.11), encoded by MetaCyc_GCBU_1682_MONOMER or MetaCyc_GCBU_1683_MONOMER.
- 2 Fe(2+) + 2 dioxygen ⇌ 2 Fe(3+) + 2 superoxide in the intracellular. MNXR22215_i, no gene assigned.
- H(+) + Fe(2+) + hydrogen peroxide ⇌ Fe(3+) + H2O + hydroxyl in the intracellular. MNXR62621_i, no gene assigned.
- H(+) + 8-oxo-dGTP ⇌ dGTP(3-) + hydroxyl in the intracellular. MNXR62372_i, no gene assigned.
- H(+) + 8-oxo-GTP ⇌ GTP + hydroxyl in the intracellular. MNXR62371_i, no gene assigned.
- nitrite + ferricytochrome ⇌ nitrate + ferrocytochrome in the intracellular. MNXR62049_i (EC 1.9.6.1), no gene assigned.
- fluoroacetaldehyde + glycerone phosphate ⇌ 5-fluoro-5-deoxy-d-ribulose-1-phosphate in the intracellular. MNXR21689_i, no gene assigned.
- 5-fluoro-5-deoxy-D-ribose-1-phosphate ⇌ 5-fluoro-5-deoxy-d-ribulose-1-phosphate in the intracellular. MNXR21688_i (EC 5.3.1.-), no gene assigned.
- pyruvate + glycerone phosphate ⇌ glycerone + phosphoenolpyruvate in the intracellular. Phosphoenolpyruvate:glycerone phosphotransferase (EC 2.7.1.121), encoded by MetaCyc_GCBU_10_MONOMER. KEGG R01012.
- pyruvate + 3'-phospho-L-histidine ⇌ a [protein]-L-histidine + phosphoenolpyruvate in the intracellular. MNXR61613_i (EC 2.7.3.9), encoded by MetaCyc_GCBU_1979_MONOMER.
- 3'-phospho-L-histidine + alpha-lactose ⇌ lactose 6-phosphate + a [protein]-L-histidine in the intracellular. MNXR62005_i (EC 2.7.1.69), encoded by MetaCyc_GCBU_1121_MONOMER or MetaCyc_GCBU_2081_MONOMER.
- H2O + a [protein]-L-histidine + D-fructofuranose 1-phosphate(2-) ⇌ keto-D-fructose + 3'-phospho-L-histidine in the intracellular. MNXR61950_i (EC 2.7.1.69), encoded by MetaCyc_GCBU_1121_MONOMER or MetaCyc_GCBU_2081_MONOMER.
- H(+) + NADH(2-) + keto-D-fructose ⇌ D-glucitol + NAD(+) in the intracellular. MNXR21907_i (EC 1.1.1.14), encoded by MetaCyc_GCBU_445_MONOMER.
- NADH(2-) + 3-ammonio-2-oxopropyl phosphate(1-) + CO(2) ⇌ 4-(phosphonooxy)-L-threonine + NAD(+) in the intracellular. 4-(phosphonooxy)threonine:NAD oxidoreductase (EC 1.1.1.262), encoded by MetaCyc_GCBU_555_MONOMER. KEGG R05837.
- H(+) + NADH(2-) + L-sorbopyranose ⇌ L-iditol + NAD(+) in the intracellular. L-iditol:NAD+ 2-oxidoreductase (EC 1.1.1.14), encoded by MetaCyc_GCBU_445_MONOMER. KEGG R07145.
- H(+) + NADH(2-) + a trans hexadecenoyl-[acp] ⇌ a palmitoyl-[acp] + NAD(+) in the intracellular. MNXR23954_i (EC 1.3.1.9), no gene assigned.
- H2O + a palmitoyl-[acp] ⇌ H(+) + palmitate + holo-[acyl-carrier protein] in the intracellular. MNXR37887_i (EC 3.1.2.14), no gene assigned.
- a cis-Δ3-decenoyl-[acp] + a malonyl-[acp] ⇌ a 3-oxo-cis-Δ5-dodecenoyl-[acp] + CO(2) + holo-[acyl-carrier protein] in the intracellular. MNXR37931_i, no gene assigned.
- H(+) + a 3-oxo-cis-Δ5-dodecenoyl-[acp] + NADPH ⇌ a 3R-hydroxy cis Δ5-dodecenoyl-[acp] + NADP(+) in the intracellular. MNXR24130_i (EC 1.1.1.100), encoded by MetaCyc_GCBU_545_MONOMER or MetaCyc_GCBU_904_MONOMER or MetaCyc_GCBU_1768_MONOMER.
- a trans-Δ3-cis-Δ5-dodecenoyl-[acp] + H2O ⇌ a 3R-hydroxy cis Δ5-dodecenoyl-[acp] in the intracellular. MNXR24131_i (EC 4.2.1.59), encoded by MetaCyc_GCBU_1951_MONOMER.
- H(+) + a cis,cis-delta11,29-3-oxo-C48:2-[acp] + NADPH ⇌ a cis,cis-delta11,29-3-hydroxy C48:2-[acp] + NADP(+) in the intracellular. MNXR64085_i (EC 1.1.1.100), encoded by MetaCyc_GCBU_545_MONOMER or MetaCyc_GCBU_904_MONOMER or MetaCyc_GCBU_1768_MONOMER.
- glycolaldehyde + H(+) + NADPH ⇌ ethylene glycol + NADP(+) in the intracellular. RXN-14023, encoded by MetaCyc_GCBU_2327_MONOMER.
- H(+) + a cis,cis-delta19,31-3-oxo-C50:2-[acp] + NADPH ⇌ a cis,cis-delta19,31-3-hydroxyC50:2-[acp] + NADP(+) in the intracellular. MNXR64091_i (EC 1.1.1.100), encoded by MetaCyc_GCBU_545_MONOMER or MetaCyc_GCBU_904_MONOMER or MetaCyc_GCBU_1768_MONOMER.
- H(+) + a 3-oxo-cis-Δ7-tetradecenoyl-[acp] + NADPH ⇌ a 3R-hydroxy cis Δ7-tetradecenoyl-[acp] + NADP(+) in the intracellular. MNXR20965_i (EC 1.1.1.100), encoded by MetaCyc_GCBU_545_MONOMER or MetaCyc_GCBU_904_MONOMER or MetaCyc_GCBU_1768_MONOMER.
- a 3R-hydroxy cis Δ7-tetradecenoyl-[acp] ⇌ a trans-Δ3-cis-Δ7-tetradecenoyl-[acp] + H2O in the intracellular. MNXR20966_i (EC 4.2.1.59), no gene assigned.
- H(+) + a trans-Δ3-cis-Δ7-tetradecenoyl-[acp] + NADPH ⇌ a cis-Δ7-tetradecenoyl-[acp] + NADP(+) in the intracellular. MNXR20967_i (EC 1.3.1.10), no gene assigned.
- a 3-oxo-cis-Δ9-hexadecenoyl-[acp] + CO(2) + holo-[acyl-carrier protein] ⇌ a cis-Δ7-tetradecenoyl-[acp] + a malonyl-[acp] in the intracellular. MNXR37316_i (EC 2.3.1.41), no gene assigned.
- a cis,cis-delta11,29-C48:2-[acp] + a malonyl-[acp] ⇌ a cis,cis-delta13,31-3-oxo-C50:2-[acp] + CO(2) + holo-[acyl-carrier protein] in the intracellular. MNXR64010_i (EC 2.3.1.179), encoded by MetaCyc_GCBU_1765_MONOMER.
- H(+) + a cis,cis-delta13,31-3-oxo-C50:2-[acp] + NADPH ⇌ a cis,cis-delta13,31-3-hydroxy C50:2-[acp] + NADP(+) in the intracellular. MNXR64011_i (EC 1.1.1.100), encoded by MetaCyc_GCBU_545_MONOMER or MetaCyc_GCBU_904_MONOMER or MetaCyc_GCBU_1768_MONOMER.
- (4S)-4-hydroxy-2,3,4,5-tetrahydro-(2S)-dipicolinate + NADPH + H(+) ⇌ (S)-2,3,4,5-tetrahydrodipicolinate(2-) + NADP(+) + H2O in the intracellular. RXN-14014, encoded by MetaCyc_GCBU_1078_MONOMER.
- H(+) + NADPH + precorrin-6A ⇌ NADP(+) + precorrin-6B in the intracellular. MNXR32099_i (EC 1.3.1.54), encoded by MetaCyc_GCBU_947_MONOMER.
- (1R,2R)-cyclohexa-3,5-diene-1,2-diol + NADP(+) ⇌ H(+) + catechol + NADPH in the intracellular. trans-1,2-dihydrobenzene-1,2-diol:NADP+ oxidoreductase (EC 1.3.1.20), encoded by MetaCyc_GCBU_2224_MONOMER. KEGG R00814.
- H(+) + cobalt-precorrin-6A + NADPH ⇌ cobalt-precorrin-6B + NADP(+) in the intracellular. MNXR1262_i, encoded by MetaCyc_GCBU_947_MONOMER.
- H(+) + S-adenosyl-L-homocysteine + cobalt-precorrin-7 ⇌ S-adenosyl-L-methionine + cobalt-precorrin-6B in the intracellular. MNXR17541_i (EC 2.1.1.-), encoded by MetaCyc_GCBU_942_MONOMER.
- 2 H(+) + S-adenosyl-L-homocysteine + cobalt-precorrin-6A ⇌ S-adenosyl-L-methionine + cobalt-precorrin-5B in the intracellular. MNXR9218_i (EC 2.1.1.195), encoded by MetaCyc_GCBU_941_MONOMER.
- H2O + cobalt-precorrin-5A ⇌ H(+) + cobalt-precorrin-5B + acetaldehyde in the intracellular. MNXR9226_i (EC 3.7.1.12), encoded by MetaCyc_GCBU_945_MONOMER.
- H(+) + S-adenosyl-L-homocysteine + cobalt-precorrin-3 ⇌ S-adenosyl-L-methionine + cobalt-precorrin-2 in the intracellular. MNXR37815_i (EC 2.1.1.151), encoded by MetaCyc_GCBU_916_MONOMER.
- H(+) + DNA-6-Methyl-Amino-Purines + S-adenosyl-L-homocysteine ⇌ DNA-Adenines + S-adenosyl-L-methionine in the intracellular. R02961 (EC 2.1.1.72), encoded by MetaCyc_GCBU_702_MONOMER or MetaCyc_GCBU_713_MONOMER. KEGG R02961.
- S-adenosyl-L-homocysteine + N7-methylguanine46 in tRNA ⇌ guanine46 in tRNA + S-adenosyl-L-methionine in the intracellular. MNXR24845_i (EC 2.1.1.33), encoded by MetaCyc_GCBU_1612_MONOMER.
- H(+) + S-adenosyl-L-homocysteine + ubiquinol-8 ⇌ S-adenosyl-L-methionine + 3-demethylubiquinol-8 in the intracellular. MNXR1632_i (EC 2.1.1.64), no gene assigned.
- H(+) + S-adenosyl-L-homocysteine + N1-methylguanine9 in tRNA ⇌ guanine9 in tRNA + S-adenosyl-L-methionine in the intracellular. MNXR57541_i (EC 2.1.1.221), encoded by MetaCyc_GCBU_1475_MONOMER.
- H(+) + S-adenosyl-L-homocysteine + N1-methylguanine37 in tRNA ⇌ guanine37 in tRNA + S-adenosyl-L-methionine in the intracellular. MNXR57540_i (EC 2.1.1.228), encoded by MetaCyc_GCBU_1475_MONOMER.
- H(+) + a trans-Δ3-cis-Δ5-dodecenoyl-[acp] + NADPH ⇌ a cis-Δ5-dodecenoyl-[acp] + NADP(+) in the intracellular. MNXR24132_i (EC 1.3.1.10), no gene assigned.
- a 3-oxo-cis-Δ7-tetradecenoyl-[acp] + CO(2) + holo-[acyl-carrier protein] ⇌ a cis-Δ5-dodecenoyl-[acp] + a malonyl-[acp] in the intracellular. MNXR37315_i (EC 2.3.1.41), no gene assigned.
- a cis,cis-delta15,27-C46:2-[acp] + a malonyl-[acp] ⇌ a cis,cis-delta17,29-3-oxo-C48:2-[acp] + CO(2) + holo-[acyl-carrier protein] in the intracellular. MNXR64076_i (EC 2.3.1.179), encoded by MetaCyc_GCBU_1765_MONOMER.
- H(+) + a cis,cis-delta17,29-3-oxo-C48:2-[acp] + NADPH ⇌ a cis,cis-delta17,29-3-hydroxyC48:2-[acp] + NADP(+) in the intracellular. MNXR64079_i (EC 1.1.1.100), encoded by MetaCyc_GCBU_545_MONOMER or MetaCyc_GCBU_904_MONOMER or MetaCyc_GCBU_1768_MONOMER.
- H(+) + oxalatosuccinate(3-) + NADPH ⇌ D-threo-isocitrate(3-) + NADP(+) in the intracellular. MNXR5632_i (EC 1.1.1.-, 1.1.1.42), no gene assigned.
- H2O + cis-aconitate(3-) ⇌ D-threo-isocitrate(3-) in the intracellular. MNXR444_i (EC 4.2.1.3), encoded by MetaCyc_GCBU_2253_MONOMER.
- citrate ⇌ D-threo-isocitrate(3-) in the intracellular. RXN-14047, encoded by MetaCyc_GCBU_2253_MONOMER.
- H(+) + a cis-vaccen-2-enoyl-[acp] + NADPH ⇌ a cis-vaccenoyl-[acp] + NADP(+) in the intracellular. MNXR23894_i, no gene assigned.
- H(+) + cis-vaccenate + holo-[acyl-carrier protein] ⇌ a cis-vaccenoyl-[acp] + H2O in the intracellular. MNXR37890_i (EC 3.1.2.14), no gene assigned.
- H(+) + a 3-oxo-cis-vaccenoyl-[acp] + NADPH ⇌ a (R)-3-hydroxy-cis-vaccenoyl-[acp] + NADP(+) in the intracellular. MNXR23892_i (EC 1.1.1.100), no gene assigned.
- a (R)-3-hydroxy-cis-vaccenoyl-[acp] ⇌ a cis-vaccen-2-enoyl-[acp] + H2O in the intracellular. MNXR23893_i (EC 4.2.1.59), no gene assigned.
- H(+) + a cis,cis-delta13,25-3-oxo-C44:2-[acp] + NADPH ⇌ a cis,cis-delta13,25-3-hydroxyC44:2-[acp] + NADP(+) in the intracellular. MNXR64031_i (EC 1.1.1.100), encoded by MetaCyc_GCBU_545_MONOMER or MetaCyc_GCBU_904_MONOMER or MetaCyc_GCBU_1768_MONOMER.
- H(+) + a cis-delta19-3-oxo-C38:1-[acp] + NADPH ⇌ a cis-delta19-3-hydroxyC38:1-[acp] + NADP(+) in the intracellular. MNXR64012_i (EC 1.1.1.100), no gene assigned.
- H(+) + a cis-delta21-3-oxo-C40:1-[acp] + NADPH ⇌ a cis-delta21-3-hydroxyC40:1-[acp] + NADP(+) in the intracellular. MNXR64043_i (EC 1.1.1.100), no gene assigned.
- H(+) + NADPH + a 3-oxo-palmitoyl-[acp] ⇌ an (R)-3-hydroxypalmitoyl-[acp] + NADP(+) in the intracellular. MNXR23882_i (EC 1.1.1.100), no gene assigned.
- H2O + a trans hexadecenoyl-[acp] ⇌ an (R)-3-hydroxypalmitoyl-[acp] in the intracellular. MNXR20008_i (EC 4.2.1.59), no gene assigned.
- H(+) + a cis-delta11-3-oxo-C30:1-[acp] + NADPH ⇌ a cis-delta11-3-hydroxyC30:1-[acp] + NADP(+) in the intracellular. MNXR64021_i (EC 1.1.1.100), no gene assigned.
- H(+) + a cis-delta9-3-oxo-C28:1-[acp] + NADPH ⇌ a cis-delta9-3-hydroxyC28:1-[acp] + NADP(+) in the intracellular. MNXR64035_i (EC 1.1.1.100), no gene assigned.
- H(+) + a 3-oxo-glutaryl-[acp] methyl ester + NADPH ⇌ a 3R-hydroxyglutaryl-[acp] methyl ester + NADP(+) in the intracellular. MNXR21506_i (EC 1.1.1.100), no gene assigned.
- H(+) + a 3-oxo-petroslinoyl-[acp] + NADPH ⇌ a (R)-3-hydroxypetroselinoyl-[acp] + NADP(+) in the intracellular. MNXR23888_i (EC 1.1.1.100), no gene assigned.
- a petrosel-2-enoyl-[acp] + H2O ⇌ a (R)-3-hydroxypetroselinoyl-[acp] in the intracellular. MNXR23889_i (EC 4.2.1.-), no gene assigned.
- H(+) + a cis-delta13-3-oxo-C32:1-[acp] + NADPH ⇌ a cis-delta13-3-hydroxyC32:1-[acp] + NADP(+) in the intracellular. MNXR64039_i (EC 1.1.1.100), no gene assigned.
- H(+) + a cis-delta15-3-oxo-C34:1-[acp] + NADPH ⇌ a cis-delta15-3-hydroxyC34:1-[acp] + NADP(+) in the intracellular. MNXR64051_i (EC 1.1.1.100), no gene assigned.
- H(+) + a cis,cis-delta19,37-3-oxo-C56:2-[acp] + NADPH ⇌ a cis,cis-delta19,37-3-hydroxy-C56:2-[acp] + NADP(+) in the intracellular. MNXR64059_i (EC 1.1.1.100), encoded by MetaCyc_GCBU_545_MONOMER or MetaCyc_GCBU_904_MONOMER or MetaCyc_GCBU_1768_MONOMER.
- H(+) + a cis,cis-delta15,27-3-oxo-C46:2-[acp] + NADPH ⇌ a cis,cis-delta15,27-3-hydroxyC46:2-[acp] + NADP(+) in the intracellular. MNXR64065_i (EC 1.1.1.100), encoded by MetaCyc_GCBU_545_MONOMER or MetaCyc_GCBU_904_MONOMER or MetaCyc_GCBU_1768_MONOMER.
- H(+) + a cis,cis-delta9,27-3-oxo-C46:2-[acp] + NADPH ⇌ a cis,cis-delta9,27-3-hydroxyC46:2-[acp] + NADP(+) in the intracellular. MNXR64073_i (EC 1.1.1.100), encoded by MetaCyc_GCBU_545_MONOMER or MetaCyc_GCBU_904_MONOMER or MetaCyc_GCBU_1768_MONOMER.
- H(+) + a cis-delta7-3-oxo-C26:1-[acp] + NADPH ⇌ a cis-delta7-3-hydroxyC26:1-[acp] + NADP(+) in the intracellular. MNXR64052_i (EC 1.1.1.100), no gene assigned.
- H(+) + NADPH + a 3-oxo-myristoyl-[acp] ⇌ NADP(+) + an (3R)-3-hydroxymyristoyl-[acp] in the intracellular. MNXR23878_i (EC 1.1.1.100), no gene assigned.
- UDP-N-acetyl-alpha-D-glucosamine(2-) + an (3R)-3-hydroxymyristoyl-[acp] ⇌ UDP-3-O-[(3R)-3-hydroxytetradecanoyl]-N-acetyl-alpha-D-glucosamine + holo-[acyl-carrier protein] in the intracellular. MNXR38095_i (EC 2.3.1.129), encoded by MetaCyc_GCBU_1950_MONOMER.
- holo-[acyl-carrier protein] + Kdo2-lipid A(6-) ⇌ (KDO)2-(lauroyl)-lipid IVA + a myristoyl-[acp] in the intracellular. MNXR37201_i (EC 2.3.1.-), encoded by MetaCyc_GCBU_1839_MONOMER or MetaCyc_GCBU_1942_MONOMER.
- CO(2) + a 3-oxo-palmitoyl-[acp] + holo-[acyl-carrier protein] ⇌ a myristoyl-[acp] + a malonyl-[acp] in the intracellular. MNXR37885_i (EC 2.3.1.41), no gene assigned.
- H(+) + NADH(2-) + a trans tetradec-2-enoyl-[acp] ⇌ a myristoyl-[acp] + NAD(+) in the intracellular. MNXR23953_i (EC 1.3.1.9), no gene assigned.
- H(+) + NADH(2-) + lipoamide ⇌ (R)-dihydrolipoamide + NAD(+) in the intracellular. Dihydrolipoamide:NAD+ oxidoreductase (EC 1.8.1.4), encoded by MetaCyc_GCBU_437_MONOMER. KEGG R01698.
- H(+) + NADH(2-) + an [apo BCAA dehydrogenase E2 protein] N6-lipoyl-L-lysine ⇌ an [apo BCAA dehydrogenase E2 protein] N6-dihydrolipoyl-L-lysine + NAD(+) in the intracellular. MNXR22918_i (EC 1.8.1.4), encoded by MetaCyc_GCBU_437_MONOMER.
- NAD(+) ⇌ cyclic ADP-ribose: C15H20N5O13P2 + nicotinamide in the intracellular. RXN-13872, no gene assigned.
- cyclic ADP-ribose: C15H20N5O13P2 + H2O ⇌ ADP-D-ribose + H(+) in the intracellular. RXN-13873, no gene assigned.
- H(+) + NADH(2-) + a [pyruvate dehydrogenase E2 protein] N6-lipoyl-L-lysine ⇌ a [pyruvate dehydrogenase E2 protein] N6-dihydrolipoyl-L-lysine + NAD(+) in the intracellular. MNXR24110_i (EC 1.8.1.4), encoded by MetaCyc_GCBU_437_MONOMER.
- CoA + a [pyruvate dehydrogenase E2 protein] N6-S-acetyldihydrolipoyl-L-lysine ⇌ a [pyruvate dehydrogenase E2 protein] N6-dihydrolipoyl-L-lysine + acetyl-CoA(4-) in the intracellular. MNXR24111_i (EC 2.3.1.12), no gene assigned.
- H(+) + NADH(2-) + a trans dodec-2-enoyl-[acp] ⇌ a dodecanoyl-[acp] + NAD(+) in the intracellular. MNXR23952_i (EC 1.3.1.9), no gene assigned.
- CO(2) + a 3-oxo-myristoyl-[acp] + holo-[acyl-carrier protein] ⇌ a dodecanoyl-[acp] + a malonyl-[acp] in the intracellular. MNXR37884_i (EC 2.3.1.41), no gene assigned.
- a cis,cis-delta5,23-C42:2-[acp] + a malonyl-[acp] ⇌ a cis,cis-delta7,25-3-oxo-C44:2-[acp] + CO(2) + holo-[acyl-carrier protein] in the intracellular. MNXR64048_i (EC 2.3.1.179), encoded by MetaCyc_GCBU_1765_MONOMER.
- a cis,cis-delta5,17-C36:2-[acp] + a malonyl-[acp] ⇌ a cis,cis-delta7,19-3-oxo-C38:2-[acp] + CO(2) + holo-[acyl-carrier protein] in the intracellular. MNXR64088_i (EC 2.3.1.179), encoded by MetaCyc_GCBU_1765_MONOMER.
- a malonyl-[acp] + a cis,cis-delta19-37-C56:2-[acp] ⇌ a cis,cis-delta21,39-3-oxo-C58:2-[acp] + CO(2) + holo-[acyl-carrier protein] in the intracellular. MNXR64071_i (EC 2.3.1.179), encoded by MetaCyc_GCBU_1765_MONOMER.
- a cis,cis-delta11,29-3-oxo-C48:2-[acp] + CO(2) + holo-[acyl-carrier protein] ⇌ a cis,cis-delta9,27-C46:2-[acp] + a malonyl-[acp] in the intracellular. MNXR64082_i (EC 2.3.1.179), encoded by MetaCyc_GCBU_1765_MONOMER.
- a cis,cis-delta7,25-C44:2-[acp] + a malonyl-[acp] ⇌ a cis,cis-delta9,27-3-oxo-C46:2-[acp] + CO(2) + holo-[acyl-carrier protein] in the intracellular. MNXR64069_i (EC 2.3.1.179), encoded by MetaCyc_GCBU_1765_MONOMER.
- H(+) + UDP-2,3-bis(3-hydroxytetradecanoyl)-D-glucosamine(2-) + holo-[acyl-carrier protein] ⇌ UDP-3-O-[(3R)-3-hydroxytetradecanoyl]-D-glucosamine(1-) + an (3R)-3-hydroxymyristoyl-[acp] in the intracellular. MNXR38093_i (EC 2.3.1.191), encoded by MetaCyc_GCBU_1840_MONOMER.